SRR9219969.asm1 (Gibbons-Lab/2021_microbiome_course_data): Phosphonate and phosphinate metabolism
Organism: an organism or community that the file does not name
3 reactions and 1 gene.
The model file names no subsystems; reactions are grouped by the subsystem or pathway that their identifiers have in BiGG, VMH, KEGG or MetaCyc, so a group may be only a fragment of its pathway.

- 2-Aminoethylphosphonate + Pyruvate <=> L-Alanine + Phosphonoacetaldehyde + H+ in the cytosol. 2 aminoethylphosphonate pyruvate transaminase, no gene assigned.
- Nicotinamide adenine dinucleotide - reduced + O2 + Phosphonoacetaldehyde <=> H2O + Nicotinamide adenine dinucleotide + Phosphonoacetate in the cytosol. Phosphonoaldehyde dehydrogenase   NADH, no gene assigned.
- H2O + Phosphonoacetate => Acetate + Phosphate in the cytosol. Phosphonoacetate hydrolase, encoded by k141_128_35.